One subsystem of EMBL GEMs Comamonas testosteroni TK102, a genome-scale metabolic model of Comamonas testosteroni TK102: 7 reactions and 7 genes.
The model file names no subsystems; reactions are grouped by the subsystem or pathway that their identifiers have in BiGG, VMH, KEGG or MetaCyc, so a group may be only a fragment of its pathway.

- 3-(4-Hydroxyphenyl)pyruvate + O2 => CO2 + Homogentisate in the cytosol. 4 Hydroxyphenylpyruvateoxygen oxidoreductase (EC 1.13.11.27), encoded by WP_003050974.1.
- O2 + Homogentisate => H+ + 4 Maleylacetoacetate in the cytosol. Homogentisateoxygen 1 2 oxidoreductase  decyclizing (EC 1.13.11.5), no gene assigned.
- 4 Maleylacetoacetate => 4 Fumarylacetoacetate in the cytosol. Maleylacetoacetate isomerase (EC 5.2.1.2), encoded by WP_043373447.1.
- H2O + 4 Fumarylacetoacetate => Acetoacetate + Fumarate + H+ in the cytosol. Fumarylacetoacetase (EC 3.7.1.2), encoded by WP_043376819.1.
- 5-Carboxymethyl-2-hydroxymuconate => 5-Carboxy-2-oxohept-3-enedioate in the cytosol. 5 carboxymethyl 2 hydroxymuconate delta isomerase (EC 5.3.3.10), no gene assigned.
- 2-Hydroxyhepta-2-4-dienedioate <=> 2-Oxohept-3-ene-1,7-dioate in the cytosol. 2-hydroxyhepta-2,4-diene-1,7-dioate isomerase, encoded by WP_003057014.1 or WP_043373445.1 or WP_043373697.1.
- H2O + 2-Oxohept-3-ene-1,7-dioate => 2,4-Dihydroxyhept-2-enedioate in the cytosol. 2-oxo-hept-3-ene-1,7-dioate hydratase (EC 4.2.1.-), encoded by WP_043372104.1.

Subsystem: Tyrosine metabolism